Aminoacyl-tRNA biosynthesis in Absiella dolichum (metagenomic species pangenome msp_0852)
Subsystem of Gut microbiome atlas model msp_0852, a genome-scale metabolic model of Absiella dolichum (metagenomic species pangenome msp_0852). It holds 17 reactions.
The model file names no subsystems; reactions are grouped by the subsystem or pathway that their identifiers have in BiGG, VMH, KEGG or MetaCyc, so a group may be only a fragment of its pathway.

- ATP + H+ + L-Tyrosine + tRNA(Tyr) -> PPi + AMP + L-Tyrosyl-tRNA(Tyr) in the cytosol. L-Tyrosine:tRNA(Tyr) ligase (AMP-forming) (EC 6.1.1.1), no gene assigned.
- ATP + L-Alanine + H+ + tRNA(Ala) -> PPi + AMP + L-Alanyl-tRNA in the cytosol. L-Alanine:tRNA(Ala) ligase (AMP-forming) (EC 6.1.1.7), no gene assigned.
- ATP + L-Arginine + H+ + tRNA(Arg) -> PPi + AMP + L-Arginyl-tRNA in the cytosol. L-Arginine:tRNA(Arg) ligase (AMP-forming) (EC 6.1.1.19), no gene assigned.
- ATP + H+ + L-Asparagine + tRNA(Asn) -> PPi + AMP + Asn-tRNA(Asn) in the cytosol. L-Asparagine:tRNA(Asn) ligase (AMP-forming) (EC 6.1.1.22), no gene assigned.
- ATP + H+ + L-Cysteine + tRNA(Cys) -> PPi + AMP + L-Cysteinyl-tRNA(Cys) in the cytosol. L-Cysteine:tRNA(Cys) ligase (AMP-forming) (EC 6.1.1.16), no gene assigned.
- ATP + Glycine + H+ + tRNA(Gly) -> PPi + AMP + Glycyl-tRNA(Gly) in the cytosol. Glycine:tRNA(Gly) ligase (AMP-forming) (EC 6.1.1.14), no gene assigned.
- ATP + H+ + L-Histidine + tRNA(His) -> PPi + AMP + L-Histidyl-tRNA(His) in the cytosol. L-Histidine:tRNA(His) ligase (AMP-forming) (EC 6.1.1.21), no gene assigned.
- ATP + H+ + L-Isoleucine + tRNA(Ile) -> PPi + AMP + L-Isoleucyl-tRNA(Ile) in the cytosol. L-Isoleucine:tRNA(Ile) ligase (AMP-forming) (EC 6.1.1.5), no gene assigned.
- ATP + H+ + L-Leucine + tRNA(Leu) -> PPi + AMP + L-Leucyl-tRNA in the cytosol. L-Leucine:tRNA(Leu) ligase (AMP-forming) (EC 6.1.1.4), no gene assigned.
- ATP + L-Methionine + H+ + tRNA(Met) -> PPi + AMP + L-Methionyl-tRNA in the cytosol. L-Methionine:tRNAMet ligase (AMP-forming) (EC 6.1.1.10), no gene assigned.
- ATP + L-Phenylalanine + H+ + tRNA(Phe) -> PPi + AMP + L-Phenylalanyl-tRNA(Phe) in the cytosol. L-Phenylalanine:tRNA(Ala) ligase (AMP-forming) (EC 6.1.1.20), no gene assigned.
- ATP + H+ + L-Proline + tRNA(Pro) -> PPi + AMP + L-Prolyl-tRNA(Pro) in the cytosol. L-Proline:tRNA(Pro) ligase (AMP-forming) (EC 6.1.1.15), no gene assigned.
- ATP + L-Serine + tRNA(Ser) -> PPi + AMP + L-Seryl-tRNA(Ser) in the cytosol. L-Serine:tRNA(Ser) ligase (AMP-forming) (EC 6.1.1.11), no gene assigned.
- ATP + L-Threonine + tRNA(Thr) -> PPi + AMP + L-Threonyl-tRNA(Thr) in the cytosol. L-Threonine:tRNA(Thr) ligase (AMP-forming) (EC 6.1.1.3), no gene assigned.
- ATP + L-Tryptophan + H+ + tRNA(Trp) -> PPi + AMP + L-Tryptophanyl-tRNA(Trp) in the cytosol. L-Tryptophan -tRNA(Trp) ligase (AMP-forming) (EC 6.1.1.2), no gene assigned.
- ATP + H+ + L-Valine + tRNA(Val) -> PPi + AMP + L-Valyl-tRNA(Val) in the cytosol. L-Valine:tRNAVal ligase (AMP-forming) (EC 6.1.1.9), no gene assigned.
- ATP + L-Aspartate + H+ + tRNA(Asp) -> PPi + AMP + L-Aspartyl-tRNA(Asp) in the cytosol. L-Aspartate:tRNA(Asp) ligase (AMP-forming) (EC 6.1.1.12, 6.1.1.23), no gene assigned.